AGORA2 Staphylococcus aureus KT 314250: Folate metabolism
Organism: Staphylococcus aureus KT 314250
24 reactions and 18 genes.

1. 4-amino-4-deoxychorismate synthase, EC 2.6.1.85
   chorismate + L-glutamine -> 4-amino-4-deoxychorismate + L-glutamate  (cytosol)
   Genes: 1231383.3.1913_21.peg or 1231383.3.1914_22.peg
   MetaNetX MNXR30623

2. 4-aminobenzoate synthase, EC 4.1.3.38
   4-amino-4-deoxychorismate -> 4-Aminobenzoate + H+ + Pyruvate  (cytosol)
   Genes: 1231383.3.1915.peg
   MetaNetX MNXR467

3. dihydropteroate synthase, EC 2.5.1.15
   2-Amino-4-hydroxy-6-hydroxymethyl-7,8-dihydropteridine + 4-Aminobenzoate -> Dihydropteroate + H2O  (cytosol)
   Genes: C429_RS10325
   MetaNetX MNXR1587

4. dihydrofolate synthase, EC 6.3.2.12
   ATP + Dihydropteroate + L-glutamate -> ADP + 7,8-Dihydrofolate + H+ + phosphate  (cytosol)
   Genes: 1231383.3.359_11_19.peg
   MetaNetX MNXR32670

5. dihydrofolate reductase, EC 1.5.1.3
   7,8-Dihydrofolate + NADP+ <-> Folate + NADPH  (cytosol)
   Genes: C429_RS15825
   MetaNetX MNXR2269

6. Dihydrofolate Reductase, EC 1.5.1.3
   7,8-Dihydrofolate + H+ + NADPH <-> NADP+ + 5,6,7,8-Tetrahydrofolate  (cytosol)
   Genes: 1231383.3.2342_12.peg
   Rhea 15012; KEGG R00939; MetaNetX MNXR97401

7. TetrahydrofolateL-glutamate gamma-ligase (ADP-forming), EC 6.3.2.17
   ATP + L-glutamate + 5,6,7,8-Tetrahydrofolate -> ADP + H+ + phosphate + Tetrahydrofolyl-[Glu](2)  (cytosol)
   Genes: 1231383.3.359_11_19.peg
   MetaNetX MNXR82872

8. Formate-Tetrahydrofolate Ligase, EC 6.3.2.17
   ATP + Formate + 5,6,7,8-Tetrahydrofolate -> 10-Formyltetrahydrofolate + ADP + phosphate  (cytosol)
   Genes: C429_RS06315
   MetaNetX MNXR2319

9. Folylpolyglutamate Synthetase (10Fthf), EC 6.3.2.17
   10-Formyltetrahydrofolate + ATP + 4 L-glutamate -> 10-formyltetrahydrofolate-[Glu](5) + ADP + 3 H2O + H+ + phosphate  (cytosol)
   Genes: C429_RS05975 and C429_RS05975
   MetaNetX MNXR81305

10. Methenyltetrahydrofolate Cyclohydrolase, EC 3.5.4.9
   H2O + 5,10-Methenyltetrahydrofolate <-> 10-Formyltetrahydrofolate + H+  (cytosol)
   Genes: C429_RS06315 or (C429_RS05340 and C429_RS05340)
   Rhea 23703; KEGG R01655; MetaNetX MNXR101748

11. dihydropteroate synthase, EC 2.5.1.15
   2-Amino-4-hydroxy-6-hydroxymethyl-7,8-dihydropteridine diphosphate + 4-Aminobenzoate -> Dihydropteroate + Diphosphate  (cytosol)
   Genes: 1231383.3.1229.peg
   MetaNetX MNXR69004

12. alkaline phosphatase (Dihydroneopterin), EC 3.1.3.1
   7,8-dihydroneopterin 3-triphosphate(4-) + 3 H2O -> Dihydroneopterin + 2 H+ + 3 phosphate  (cytosol)
   Genes: C429_RS08760
   MetaNetX MNXR603

13. dihydroneopterin aldolase, EC 4.1.2.25
   Dihydroneopterin -> 2-Amino-4-hydroxy-6-hydroxymethyl-7,8-dihydropteridine + glycolaldehyde  (cytosol)
   Genes: 1231383.3.1230_7.peg
   MetaNetX MNXR1567

14. 2-amino-4-hydroxy-6-hydroxymethyldihydropteridine diphosphokinase, EC 2.7.6.3
   2-Amino-4-hydroxy-6-hydroxymethyl-7,8-dihydropteridine + ATP -> 2-Amino-4-hydroxy-6-hydroxymethyl-7,8-dihydropteridine diphosphate + AMP + H+  (cytosol)
   Genes: 1231383.3.1231.peg
   MetaNetX MNXR55638

15. Meso-diaminopimelate D-dehydrogenase, EC 1.4.1.16
   meso-2,6-Diaminoheptanedioate + H2O + NADP+ <-> H+ + L-2-Amino-6-oxopimelate + NADPH + Ammonium  (cytosol)
   Genes: 1231383.3.2314.peg
   MetaNetX MNXR93769

16. Dihydroneopterin triphosphate pyrophosphatase, EC 3.6.1.-
   7,8-dihydroneopterin 3-triphosphate(4-) + H2O -> Dihydroneopterin monophosphate + H+ + Diphosphate  (cytosol)
   MetaNetX MNXR1717

17. Dihydroneopterin monophosphate dephosphorylase, EC 3.6.1.-
   Dihydroneopterin monophosphate + H2O -> Dihydroneopterin + phosphate  (cytosol)
   MetaNetX MNXR1716

18. 5-Formethyltetrahydrofolate Cyclo-Ligase, EC 6.3.3.2
   5-formyltetrahydrofolate(2-) + ATP -> ADP + 5,10-Methenyltetrahydrofolate + phosphate  (cytosol)
   Genes: C429_RS07270
   Rhea 10491; KEGG R02301; MetaNetX MNXR99668

19. Methylenetetrahydrofolate Dehydrogenase (NADP), EC 1.5.1.5
   5,10-Methylenetetrahydrofolate + NADP+ <-> 5,10-Methenyltetrahydrofolate + NADPH  (cytosol)
   Genes: C429_RS05340 and C429_RS05340
   Rhea 22815; KEGG R01220; MetaNetX MNXR101749

20. methylenetetrahydrofolate reductase NADPH2, EC 1.5.1.20
   5-Methyltetrahydrofolate + NADP+ <-> 2 H+ + 5,10-Methylenetetrahydrofolate + NADPH  (cytosol)
   Genes: C429_RS04700
   MetaNetX MNXR3645

21. GTP 7, 8-8, 9-Dihydrolase, EC 3.5.4.16
   GTP + H2O -> Formamidopyrimidine nucleoside triphosphate  (cytosol)
   Genes: C429_RS04840
   MetaNetX MNXR2834

22. Formamidopyrimidine Nucleoside Triphosphate 7, 8-8, 9-Dihydrolase, EC 3.5.4.16
   Formamidopyrimidine nucleoside triphosphate + H2O -> 2,5-Diaminopyrimidine nucleoside triphosphate + Formate + H+  (cytosol)
   Genes: C429_RS04840
   MetaNetX MNXR85297

23. GTP 7, 8-8, 9-Dihydrolase, EC 3.5.4.16
   2,5-Diaminopyrimidine nucleoside triphosphate -> 2,5-Diamino-6-(5-triphosphoryl-3,4-trihydroxy-2-oxopentyl)- amino-4-oxopyrimidine  (cytosol)
   Genes: C429_RS04840
   MetaNetX MNXR74388

24. 2-Amino-4-Hydroxy-6- (Erythro-1, 2, 3-Trihydroxypropyl) Dihydropteridine Triphosphate 7, 8-8, 9-Dihydrolase, EC 3.5.4.16
   7,8-dihydroneopterin 3-triphosphate(4-) + H2O -> 2,5-Diamino-6-(5-triphosphoryl-3,4-trihydroxy-2-oxopentyl)- amino-4-oxopyrimidine  (cytosol)
   Genes: C429_RS04840
   MetaNetX MNXR74304

Genes: 1231383.3.1915.peg, 1231383.3.1913_21.peg, 1231383.3.1914_22.peg, C429_RS08760, 1231383.3.2314.peg, C429_RS15825, 1231383.3.2342_12.peg, 1231383.3.359_11_19.peg, 1231383.3.1230_7.peg, C429_RS10325, 1231383.3.1229.peg, C429_RS05975, C429_RS07270, C429_RS06315, 1231383.3.1231.peg, C429_RS04700, C429_RS05340, C429_RS04840